One subsystem of Streptococcus_pyogenes_MGAS10270_SEED_model (yw595/SEED), a genome-scale metabolic model of Streptococcus pyogenes MGAS10270: 26 reactions and 12 genes.
The model file names no subsystems; reactions are grouped by the subsystem or pathway that their identifiers have in BiGG, VMH, KEGG or MetaCyc, so a group may be only a fragment of its pathway.

- NADP + (R)-3-Hydroxydecanoyl-[acyl-carrier protein] <=> NADPH + H+ + 3-oxodecanoyl-acp in the cytosol. (3R)-3-Hydroxydecanoyl-[acyl-carrier-protein]:NADP+ oxidoreductase (EC 1.1.1.100), encoded by peg.1558.
- (R)-3-Hydroxydecanoyl-[acyl-carrier protein] <=> H2O + (2E)-Decenoyl-[acp] in the cytosol. (3R)-3-Hydroxybutanoyl-[acyl-carrier-protein] hydro-lyase (EC 2.3.1.85), encoded by peg.1555.
- D-3-Hydroxyhexanoyl-[acp] <=> H2O + (2E)-Hexenoyl-[acp] in the cytosol. (3R)-3-Hydroxybutanoyl-[acyl-carrier-protein] hydro-lyase (EC 2.3.1.85), encoded by peg.1555.
- R-3-hydroxypalmitoyl-acyl-carrierprotein- <=> H2O + (2E)-Hexadecenoyl-[acp] in the cytosol. (3R)-3-Hydroxypalmitoyl-[acyl-carrier-protein] hydro-lyase (EC 2.3.1.85), encoded by peg.1555.
- (R)-3-Hydroxybutanoyl-[acyl-carrier protein] <=> H2O + But-2-enoyl-[acyl-carrier protein] in the cytosol. (3R)-3-Hydroxybutanoyl-[acyl-carrier-protein] hydro-lyase (EC 4.2.1.58), encoded by peg.1555.
- NADP + (R)-3-Hydroxyoctanoyl-[acyl-carrier protein] <=> NADPH + H+ + 3-oxooctanoyl-acp in the cytosol. (3R)-3-Hydroxyoctanoyl-[acyl-carrier-protein]:NADP+ oxidoreductase (EC 1.1.1.100), encoded by peg.1558.
- NADP + D-3-Hydroxydodecanoyl-[acp] <=> NADPH + H+ + 3-oxododecanoyl-acp in the cytosol. (3R)-3-Hydroxydodecanoyl-[acyl-carrier-protein]:NADP+ oxidoreductase (EC 1.1.1.100), encoded by peg.1558.
- HMA <=> H2O + (2E)-Tetradecenoyl-[acp] in the cytosol. (3R)-3-Hydroxypalmitoyl-[acyl-carrier-protein] hydro-lyase (EC 2.3.1.85), encoded by peg.1555.
- (R)-3-Hydroxyoctanoyl-[acyl-carrier protein] <=> H2O + (2E)-Octenoyl-[acp] in the cytosol. (3R)-3-Hydroxybutanoyl-[acyl-carrier-protein] hydro-lyase (EC 2.3.1.85), encoded by peg.1555.
- CoA + apo-ACP <=> Adenosine 3-5-bisphosphate + ACP in the cytosol. CoA:apo-[acyl-carrier-protein] pantetheinephosphotransferase (EC 2.7.8.-, 2.7.8.7), encoded by peg.1601.
- Acetyl-CoA + ACP <=> CoA + Acetyl-ACP in the cytosol. acetyl-CoA:[acyl-carrier-protein] S-acetyltransferase (EC 2.3.1.180), encoded by peg.1557 and peg.1562.
- H+ + Malonyl-acyl-carrierprotein- + Acetyl-ACP => CO2 + Acetoacetyl-ACP + ACP in the cytosol. Acyl-[acyl-carrier-protein]:malonyl-[acyl-carrier-protein] (EC 2.3.1.41), encoded by peg.1557 and peg.1562.
- NADP + (R)-3-Hydroxybutanoyl-[acyl-carrier protein] <=> NADPH + H+ + Acetoacetyl-ACP in the cytosol. (3R)-3-Hydroxybutanoyl-[acyl-carrier protein]:NADP+ oxidoreductase (EC 1.1.1.100), encoded by peg.1558.
- Malonyl-CoA + ACP <=> CoA + Malonyl-acyl-carrierprotein- in the cytosol. malonyl-ACP:[acyl-carrier-protein] transferase (EC 2.3.1.39), encoded by peg.1559.
- H+ + Decanoyl-ACP + Malonyl-acyl-carrierprotein- => CO2 + 3-oxododecanoyl-acp + ACP in the cytosol. Decanoyl-[acyl-carrier protein]:malonyl-[acyl-carrier-protein] (EC 2.3.1.41), encoded by peg.1557 and peg.1562.
- H+ + Butyryl-ACP + Malonyl-acyl-carrierprotein- => CO2 + 3-Oxohexanoyl-[acp] + ACP in the cytosol. butyryl-[acyl-carrier protein]:malonyl-[acyl-carrier-protein] (EC 2.3.1.41), encoded by peg.1557 and peg.1562.
- NADP + D-3-Hydroxyhexanoyl-[acp] <=> NADPH + H+ + 3-Oxohexanoyl-[acp] in the cytosol. (3R)-3-Hydroxyhexanoyl-[acyl-carrier-protein]:NADP+ oxidoreductase (EC 1.1.1.100), encoded by peg.1558.
- H+ + Myristoyl-ACP + Malonyl-acyl-carrierprotein- => CO2 + 3-oxohexadecanoyl-acp + ACP in the cytosol. Tetradecanoyl-[acyl-carrier protein]:malonyl-[acyl-carrier-protein] (EC 2.3.1.41), encoded by peg.1557 and peg.1562.
- NADP + R-3-hydroxypalmitoyl-acyl-carrierprotein- <=> NADPH + H+ + 3-oxohexadecanoyl-acp in the cytosol. (3R)-3-Hydroxypalmitoyl-[acyl-carrier-protein]:NADP+ oxidoreductase (EC 1.1.1.100), encoded by peg.1558.
- H+ + Hexanoyl-ACP + Malonyl-acyl-carrierprotein- => CO2 + 3-oxooctanoyl-acp + ACP in the cytosol. hexanoyl-[acyl-carrier protein]:malonyl-[acyl-carrier-protein] (EC 2.3.1.41), encoded by peg.1557 and peg.1562.
- H+ + Dodecanoyl-ACP + Malonyl-acyl-carrierprotein- => CO2 + 3-oxotetradecanoyl-acp + ACP in the cytosol. dodecanoyl-[acyl-carrier-protein]:malonyl-[acyl-carrier-protein] (EC 2.3.1.41), encoded by peg.1557 and peg.1562.
- NADP + HMA <=> NADPH + H+ + 3-oxotetradecanoyl-acp in the cytosol. (3R)-3-Hydroxytetradecanoyl-[acyl-carrier-protein]:NADP+ (EC 1.1.1.100), encoded by peg.1558.
- H+ + Octanoyl-ACP + Malonyl-acyl-carrierprotein- => CO2 + 3-oxodecanoyl-acp + ACP in the cytosol. Octanoyl-[acyl-carrier protein]:malonyl-[acyl-carrier-protein] (EC 2.3.1.41), encoded by peg.1557 and peg.1562.
- D-3-Hydroxydodecanoyl-[acp] <=> H2O + (2E)-Dodecenoyl-[acp] in the cytosol. (3R)-3-Hydroxybutanoyl-[acyl-carrier-protein] hydro-lyase (EC 2.3.1.85), encoded by peg.1555.
- Acetyl-CoA + Carboxybiotin-carboxyl-carrier protein <=> Malonyl-CoA + Holo-[carboxylase] in the cytosol. Acetyl-CoA:carbon-dioxide ligase (ADP-forming) (EC 6.4.1.2), encoded by peg.1551 and peg.1552.
- ATP + H2CO3 + Holo-[carboxylase] <=> ADP + Phosphate + H+ + Carboxybiotin-carboxyl-carrier protein in the cytosol. biotin-carboxyl-carrier-protein:carbon-dioxide ligase (ADP-forming) (EC 6.3.4.14), encoded by peg.1180 and peg.1553 and peg.1554 and peg.1556.

Genes: peg.1557, peg.1562, peg.1558, peg.1555, peg.1551, peg.1552, peg.1601, peg.1180, peg.1553, peg.1554, peg.1556, peg.1559

Subsystem: Fatty Acid Biosynthesis FASII